tarmodelspmobe (hongzhonglu/AlphaGEM), a genome-scale metabolic model of an organism or community that the file does not name: subsystems with one or two reactions

Transport [e, ce]
- zymosterol [extracellular space] <-> zymosterol [ce]. zymosterol transport, encoded by Q9C0Y5 or P41820. PMID 12077145.

Ascospore biosynthesis
- H+ + NADPH + trans-2,trans-4-dodecadienoyl-CoA -> NADP(+) + trans-dodec-3-enoyl-CoA in the compartment p. 2,4-dienoyl-CoA reductase (trans-2,trans-4-dodecadienoyl-CoA) (EC 1.3.1.34), encoded by Q9URX0 or O74470 or Q9Y6Z9 or O74628 or Q10216. PMID 12697341.
- H+ + NADPH + trans-2,trans-4-tetradecadienoyl-CoA -> NADP(+) + trans-tetradec-3-enoyl-CoA in the compartment p. 2,4-dienoyl-CoA reductase (trans-2,trans-4-tetradecadienoyl-CoA) (EC 1.3.1.34), encoded by Q9URX0 or O74470 or Q9Y6Z9 or O74628 or Q10216. PMID 12697341.

Superoxide metabolism
- 2 H+ + 2 superoxide -> hydrogen peroxide + oxygen in the mitochondrion. superoxide:superoxide oxidoreductase (EC 1.15.1.1), encoded by Q9UQX0. added after new annotation (PR #142) | rxnDirection curated (PR #227)
- 2 H+ + 2 superoxide -> hydrogen peroxide + oxygen in the cytosol. superoxide:superoxide oxidoreductase (EC 1.15.1.1), encoded by P28758. added after new annotation (PR #142) | rxnDirection curated (PR #227)

Transport [m, v]
- Zn(2+) [mitochondrion] <-> Zn(2+) [vacuole]. Zinc transporter YKE4, encoded by O13918. added after new annotation (PR #142)

Other
- NADP(+) + (S)-benzoin <-> H+ + NADPH + benzil in the cytosol. Benzil reductase ((S)-benzoin forming) IRC24 (EC 1.1.1.320) (Increased recombination centers protein 24), encoded by Q9Y6Z9 or O14351. added after new annotation (PR #142)
- H2O + Benzamide <-> ammonium + Benzoate in the cytosol. Acylamide aminohydrolase (EC 3.5.1.4), encoded by Q8TFF9 or O59805. added after new annotation (PR #142)

Threonylcarbamoyladenosine metabolism
- ATP + bicarbonate + L-threonine -> diphosphate + H2O + L-Threonylcarbamoyladenylate in the cytosol. ATP:L-threonyl,bicarbonate adenylyltransferase (EC 2.7.7.87), encoded by O94530. added after new annotation (PR #142)

Peptidyl-diphthamide biosynthetic process
- ammonium + ATP + Peptide diphthine -> AMP + diphosphate + H+ + Peptide diphthamide in the cytosol. diphthine:ammonia ligase (AMP-forming) (EC 6.3.1.14), encoded by Q9USQ7. added after new annotation (PR #142)

DNA repair
- H2O + 8-oxo-dGTP -> diphosphate + H+ + 8-oxo-dGMP in the compartment p. 8-oxo-dGTP diphosphohydrolase (EC 3.6.1.55), encoded by O13717. added after new annotation (PR #142) | model.S(608,3642) curated (PR #222) | rxnDirection curated (PR #227)

Ascorbate and aldarate metabolism
- 2 H2O + NAD + D-Glucuronolactone -> 3 H+ + NADH + D-Glucarate in the cytosol. D-Glucuronolactone:NAD+ oxidoreductase (EC 1.2.1.3), encoded by Q9P7K9. added after new annotation (PR #142) | rxnDirection curated (PR #227)
- H2O + NAD + 4-Trimethylammoniobutanal <-> 2 H+ + NADH + 4-Trimethylammoniobutanoate in the cytosol. 4-Trimethylammoniobutanal:NAD+ 1-oxidoreductase; 4-Trimethylammoniobutanal:NAD+ oxidoreductase (EC 1.2.1.3), encoded by Q9P7K9. added after new annotation (PR #142) | model.S(601,3658) curated (PR #222)

Insect hormone biosynthesis
- H2O + NAD + 2-trans,6-trans-Farnesal <-> 2 H+ + NADH + Farnesoic acid in the cytosol. farnesal:NAD+ oxidoreductase (EC 1.2.1.3), encoded by Q9P7K9. added after new annotation (PR #142) | model.S(601,3668) curated (PR #222)

Taurine and hypotaurine metabolism
- H2O + cysteamine S-phosphate -> phosphate + cysteamine in the cytosol. alkaline phosphatase (EC 3.1.3.-), no gene assigned. added after the Biolog update (PR #149); rhea:37251;cysteamine S-phosphate_P Source
- oxygen + cysteamine -> H+ + hypotaurine in the cytosol. Cysteamine:oxygen oxidoreductase (EC 1.13.11.19), no gene assigned. added after the Biolog update (PR #149); rhea:14409;cysteamine S-phosphate_P Source